Alanine, aspartate and glutamate metabolism in Rhodobacter sphaeroides (strain KD131 / KCTC 12085)
Subsystem of Path2Models BMID000000140244, a genome-scale metabolic model of Rhodobacter sphaeroides (strain KD131 / KCTC 12085). It holds 30 reactions and 61 genes.
The model assigns no subsystems; reactions are grouped by the KEGG pathway of their KEGG reaction, so a group may be only a fragment of its pathway. Arrows are two-way because the pipeline did not curate directions.

reaction | equation | compartment | EC | gene rule | PMID
MNXR55597_i: 5-phosphoribosylamine:diphosphate phospho-alpha-D-ribosyltransferase (glutamate-amidating) | H2O + L-glutamine zwitterion + 5-phosphoribosyl diphosphate <=> diphosphate(3-) + 5-phosphonato-D-ribosylaminium(1-) + L-glutamate | intracellular | 2.4.2.14 | RSKD131_0768 or MetaCyc_GH1P_776_MONOMER | -
MNXR33037_i: hydrogen-carbonate:L-glutamine amido-ligase (ADP-forming, carbamate-phosphorylating) | H2O + 2 ATP + L-glutamine zwitterion + bicarbonate <=> 2 H(+) + carbamoyl phosphate(2-) + 2 ADP + L-glutamate + phosphate | intracellular | 6.3.5.5 | RSKD131_0185 or RSKD131_2182 or MetaCyc_GH1P_185_MONOMER or MetaCyc_GH1P_2209_MONOMER | -
MNXR856_i: carbamoyl-phosphate:L-aspartate carbamoyltransferase | H(+) + N-carbamoyl-L-aspartate(2-) + phosphate <=> carbamoyl phosphate(2-) + L-aspartate(1-) | intracellular | 2.1.3.2 | RSKD131_2394 or MetaCyc_GH1P_2425_MONOMER | -
MNXR54990_i: IMP:L-aspartate ligase (GDP-forming) | H(+) + IMP(2-) + L-aspartate(1-) + GTP <=> 2 H(+) + GDP(2-) + N(6)-(1,2-dicarboxylatoethyl)-AMP(4-) + phosphate | intracellular | 6.3.4.4 | RSKD131_1694 or MetaCyc_GH1P_1716_MONOMER | -
MNXR514_i: N6-(1,2-dicarboxyethyl)AMP AMP-lyase (fumarate-forming) | AMP + fumarate(2-) <=> N(6)-(1,2-dicarboxylatoethyl)-AMP(4-) | intracellular | 4.3.2.2 | RSKD131_0539 or RSKD131_4395 or MetaCyc_GH1P_4464_MONOMER or MetaCyc_GH1P_545_MONOMER | -
MNXR33036_i: L-aspartate:L-glutamine amido-ligase (AMP-forming) | H2O + ATP + L-glutamine zwitterion + L-aspartate(1-) <=> H(+) + diphosphate(3-) + AMP + L-asparagine zwitterion + L-glutamate | intracellular | 6.3.5.4 | RSKD131_0870 or RSKD131_4339 or RSKD131_1529 or RSKD131_2542 or RSKD131_2545 or MetaCyc_GH1P_878_MONOMER | -
MNXR842_i: L-Asparagine amidohydrolase | NH4(+) + L-aspartate(1-) <=> L-asparagine zwitterion + H2O | intracellular | 3.5.1.1, 3.5.1.38, 3.5.5.4 | RSKD131_4339 or RSKD131_0870 or MetaCyc_GH1P_4408_MONOMER or MetaCyc_GH1P_2816_MONOMER | -
MNXR844_i: L-aspartate:ammonia ligase (AMP-forming) | H(+) + diphosphate(3-) + AMP + L-asparagine zwitterion <=> NH4(+) + ATP + L-aspartate(1-) | intracellular | 6.3.1.1, 6.3.5.4 | RSKD131_0870 or RSKD131_4339 or MetaCyc_GH1P_878_MONOMER | -
MNXR863_i: L-Aspartic acid:oxygen oxidoreductase (deaminating) | H2O + dioxygen + L-aspartate(1-) <=> NH4(+) + hydrogen peroxide + oxaloacetate | intracellular | 1.4.3.15, 1.4.3.16, 1.4.3.2 | RSKD131_4239 | -
MNXR621_i: L-Alanine:NAD+ oxidoreductase (deaminating) | H2O + L-alanine zwitterion + NAD(+) <=> H(+) + NADH(2-) + NH4(+) + pyruvate | intracellular | 1.4.1.1 | RSKD131_2081 or RSKD131_1570 or MetaCyc_GH1P_2107_MONOMER | -
MNXR4909_i: Succinate-semialdehyde:NAD+ oxidoreductase | 2 H(+) + NADH(2-) + succinate(2-) <=> 4-oxobutanoate + H2O + NAD(+) | intracellular | 1.2.1.16, 1.2.1.24 | RSKD131_2404 or RSKD131_4373 | -
MNXR31608_i: L-glutamate:NAD+ oxidoreductase (transaminating) | H(+) + NADH(2-) + 2-oxoglutarate + L-glutamine zwitterion <=> NAD(+) + 2 L-glutamate | intracellular | 1.4.1.14 | RSKD131_1529 or RSKD131_2542 or RSKD131_2545 or RSKD131_1727 or RSKD131_2126 or RSKD131_3605 or RSKD131_0870 or MetaCyc_GH1P_1549_MONOMER | -
MNXR32641_i: L-Aspartate:2-oxoglutarate aminotransferase | oxaloacetate + L-glutamate <=> 2-oxoglutarate + L-aspartate(1-) | intracellular | 2.6.1.1 | RSKD131_2126 or RSKD131_3605 or MetaCyc_GH1P_3657_MONOMER or MetaCyc_GH1P_2153_MONOMER | -
MNXR31609_i: L-Glutamate:NADP+ oxidoreductase (transaminating) | H(+) + 2-oxoglutarate + L-glutamine zwitterion + NADPH <=> NADP(+) + 2 L-glutamate | intracellular | 1.4.1.13 | RSKD131_1529 or RSKD131_2542 or RSKD131_2545 or RSKD131_1727 or RSKD131_2126 or RSKD131_3605 or RSKD131_0870 or MetaCyc_GH1P_1549_MONOMER | -
MNXR32818_i: L-glutamate:NAD+ oxidoreductase (deaminating) | H2O + NAD(+) + L-glutamate <=> H(+) + NADH(2-) + NH4(+) + 2-oxoglutarate | intracellular | 1.4.1.2, 1.4.1.3, 1.4.1.4 | RSKD131_1727 or RSKD131_1529 or RSKD131_2126 or RSKD131_2542 or RSKD131_2545 or RSKD131_3605 | -
MNXR33333_i: L-Glutamate:NADP+ oxidoreductase (deaminating) | H2O + NADP(+) + L-glutamate <=> H(+) + NH4(+) + 2-oxoglutarate + NADPH | intracellular | 1.4.1.13, 1.4.1.2, 1.4.1.3, 1.4.1.4 | RSKD131_1727 or RSKD131_1529 or RSKD131_2126 or RSKD131_2542 or RSKD131_2545 or RSKD131_3605 or MetaCyc_GH1P_1549_MONOMER | -
MNXR30569_i: 4-aminobutanoate:2-oxoglutarate aminotransferase | 4-oxobutanoate + L-glutamate <=> 4-aminobutanoate + 2-oxoglutarate | intracellular | 2.6.1.19 | RSKD131_0486 or RSKD131_3436 or MetaCyc_GH1P_492_MONOMER | -
MNXR22781_i: 4-aminobutyrate transaminase (pyruvate dependent) | 4-oxobutanoate + L-alanine zwitterion <=> 4-aminobutanoate + pyruvate | intracellular | 2.6.1.-, 2.6.1.96 | RSKD131_3436 or RSKD131_0486 | -
MNXR574_i: L-Alanine:glyoxylate aminotransferase | pyruvate + glycine <=> L-alanine zwitterion + glyoxylate | intracellular | 2.6.1.44 | RSKD131_1570 or RSKD131_2081 | -
MNXR32635_i: L-Alanine:2-oxoglutarate aminotransferase | pyruvate + L-glutamate <=> 2-oxoglutarate + L-alanine zwitterion | intracellular | 2.6.1.2 | RSKD131_1570 or RSKD131_2081 or RSKD131_2126 or RSKD131_3605 | -
MNXR14595_i: L-alanine:oxaloacetate aminotransferase | pyruvate + L-aspartate(1-) <=> L-alanine zwitterion + oxaloacetate | intracellular | 2.6.1.12 | RSKD131_1570 or RSKD131_2081 | -
MNXR32767_i: L-Glutamate:ammonia ligase (ADP-forming) | H(+) + L-glutamine zwitterion + ADP + phosphate <=> NH4(+) + ATP + L-glutamate | intracellular | 6.3.1.2 | RSKD131_0641 or RSKD131_1485 or RSKD131_1704 or RSKD131_1706 or RSKD131_2965 or MetaCyc_GH1P_648_MONOMER or MetaCyc_GH1P_1505_MONOMER or MetaCyc_GH1P_1726_MONOMER or MetaCyc_GH1P_1728_MONOMER or MetaCyc_GH1P_3006_MONOMER | -
MNXR32068_i: (S)-1-pyrroline-5-carboxylate:NAD+ oxidoreductase | 2 H2O + (S)-1-pyrroline-5-carboxylate + NAD(+) <=> H(+) + NADH(2-) + L-glutamate | intracellular | 1.5.1.-, 1.5.1.12 | RSKD131_0476 | -
MNXR32829_i: (S)-1-pyrroline-5-carboxylate:NADP+ oxidoreductase | 2 H2O + (S)-1-pyrroline-5-carboxylate + NADP(+) <=> H(+) + NADPH + L-glutamate | intracellular | 1.5.1.12 | RSKD131_0476 or MetaCyc_GH1P_482_MONOMER | -
MNXR37162_i: L-glutamine:D-fructose-6-phosphate isomerase (deaminating) | L-glutamine zwitterion + beta-D-fructofuranose 6-phosphate(2-) <=> 2-ammonio-2-deoxy-D-glucopyranose 6-phosphate(1-) + L-glutamate | intracellular | 2.6.1.16 | RSKD131_0817 or RSKD131_3406 or MetaCyc_GH1P_825_MONOMER | -
MNXR32746_i: L-Glutamine amidohydrolase | H2O + L-glutamine zwitterion <=> NH4(+) + L-glutamate | intracellular | 1.4.1.13, 1.4.7.1, 3.5.1.2, 3.5.1.38, 4.3.3.6, 6.3.5.4, 6.3.5.5 | RSKD131_0641 or RSKD131_1485 or RSKD131_1704 or RSKD131_1706 or RSKD131_2965 or MetaCyc_GH1P_4408_MONOMER or MetaCyc_GH1P_185_MONOMER or MetaCyc_GH1P_878_MONOMER or MetaCyc_GH1P_1549_MONOMER or MetaCyc_GH1P_2209_MONOMER | -
MNXR6370_i: Carbon-dioxide:ammonia ligase (ADP-forming,carbamate-phosphorylating) | 3 H(+) + carbamoyl phosphate(2-) + 2 ADP + phosphate <=> CO(2) + NH4(+) + H2O + 2 ATP | intracellular | 6.3.4.16 | MetaCyc_GH1P_185_MONOMER or MetaCyc_GH1P_2209_MONOMER | -
MNXR4910_i: Succinate-semialdehyde:NADP+ oxidoreductase | 2 H(+) + succinate(2-) + NADPH <=> 4-oxobutanoate + H2O + NADP(+) | intracellular | 1.2.1.16, 1.2.1.79 | RSKD131_2404 or RSKD131_4373 or MetaCyc_GH1P_4442_MONOMER or MetaCyc_GH1P_2435_MONOMER | -
MNXR783_i: L-Citrulline:L-aspartate ligase (AMP-forming) | H(+) + diphosphate(3-) + AMP + (N(omega)-L-arginino)succinate(1-) <=> L-citrulline zwitterion + ATP + L-aspartate(1-) | intracellular | 6.3.4.5 | RSKD131_2610 or MetaCyc_GH1P_2643_MONOMER | -
MNXR782_i: 2-(Nomega-L-arginino)succinate arginine-lyase (fumarate-forming) | L-argininium(1+) + fumarate(2-) <=> (N(omega)-L-arginino)succinate(1-) | intracellular | 4.3.2.1 | RSKD131_2084 or RSKD131_4333 or MetaCyc_GH1P_4402_MONOMER or MetaCyc_GH1P_2110_MONOMER or MetaCyc_GH1P_2111_MONOMER | -